Nitrogen metabolism in Pseudomonas putida KT2440
Subsystem of m9-EX_glc_e7.44-EX_h2o2_e0.5-oxidative_stress_60minContext_Model (extrevaro/e-merlin), a genome-scale metabolic model of Pseudomonas putida KT2440. It holds 9 reactions and 8 genes.
The model file names no subsystems; reactions are grouped by the subsystem or pathway that their identifiers have in BiGG, VMH, KEGG or MetaCyc, so a group may be only a fragment of its pathway.

- Allantoin + H2O => Allantoate + H+ in the cytosol. Allantoinase (EC 3.5.2.5), encoded by PP_4286.
- ATP C10H12N5O13P3 + CO2 + Ammonium <=> ADP C10H12N5O10P2 + Carbamoyl phosphate + 2 H+ in the cytosol. Carbamate kinase (EC 2.7.2.2), encoded by PP_0999.
- CO2 + H2O <=> Carbonic acid in the cytosol. Carboxylic acid dissociation, encoded by PP_0100.
- 2 Nitric oxide + 2 O2 + NADH => H+ + 2 Nitrate + NAD+ in the cytosol. Nitric oxide dioxygenase (EC 1.14.12.17), encoded by PP_0808.
- H+ + Nitrate + NADH => H2O + Nitrite + NAD+ in the cytosol. Nitrate reductase (NADH) (EC 1.7.1.1, 1.7.1.2), encoded by PP_1703.
- 2 Nitric oxide + 2 O2 + NADPH => H+ + 2 Nitrate + NADP+ in the cytosol. Nitric oxide dioxygenase (EC 1.14.12.17), encoded by PP_0808.
- 2 H+ + H2O + (-)-Ureidoglycolate => CO2 + Glyoxylate + 2 Ammonium in the cytosol. Ureidoglycolate hydrolase (EC 3.5.1.116, 3.5.3.19), encoded by PP_4288.
- Agmatine + H2O => N-Carbamoylputrescine + H+ + Ammonium in the cytosol. Agmatine deaminase (EC 3.5.3.12), encoded by PP_0266.
- N-Carbamoylputrescine + 2 H+ + 2 H2O => Bicarbonate + Ammonium + Putrescine in the cytosol. N-carbamoylputrescine amidohydrolase, encoded by PP_5340.